Exchange and demand reactions in an organism or community that the file does not name
Subsystem of sinusoidal_pressure_Nc100_v3 (jingyayeah/multiscale-galactose), a genome-scale metabolic model of an organism or community that the file does not name. It holds 2 reactions.

Boundary reactions, [PV] perivenious, leaves the system: [PV] substance S; [PV] product P.